Lactobacillus parabrevis ATCC 53295 (Tjmoutinho/Lactobacillus): Fructose and mannose metabolism
Organism: Levilactobacillus parabrevis ATCC 53295
5 reactions and 7 genes.
The model file names no subsystems; reactions are grouped by the subsystem or pathway that their identifiers have in BiGG, VMH, KEGG or MetaCyc, so a group may be only a fragment of its pathway.

reaction | equation | compartment | EC | gene rule | PMID
rxn00780_c: ATP:D-glyceraldehyde 3-phosphotransferase | ATP + D-Glyceraldehyde <=> ADP + H+ + Glyceraldehyde3-phosphate | cytosol | 2.7.1.28 | 1267003_._4_._peg_._2257 | -
rxn00634_c: D-Glucitol:NAD+ 2-oxidoreductase | NAD + Sorbitol <=> NADH + H+ + D-Fructose | cytosol | 1.1.1.124, 1.1.1.138, 1.1.1.14 | 1267003_._4_._peg_._1354 or 1267003_._4_._peg_._1358 | -
rxn00627_c: ATP:D-fructose 1-phosphotransferase | ATP + D-Fructose <=> ADP + H+ + D-fructose-1-phosphate | cytosol | 2.7.1.3 | 1267003_._4_._peg_._387 | -
rxn01492_c: ATP:D-fructose-1-phosphate 6-phosphotransferase | ATP + D-fructose-1-phosphate <=> ADP + H+ + D-fructose-1,6-bisphosphate | cytosol | 2.7.1.56 | 1267003_._4_._peg_._1050 | -
rxn01621_c: L-Rhamnulose-1-phosphate lactaldehyde-lyase | L-Rhamnulose 1-phosphate <=> Glycerone-phosphate + L-Lactaldehyde | cytosol | 4.1.2.19 | 1267003_._4_._peg_._1524 or 1267003_._4_._peg_._696 | -